A KEGG organism pathway
Organism: Nocardioides sp. TF02-7 (Prokaryotes > Bacteria > Actinomycetota > Nocardioides)
Derived from the reference map by orthology, which does not show that the pathway is active here.
Only part of this genome's gene assignments is listed here.

[Reaction sequence 1 (genes listed for only part of it)]
1. 3-Phospho-D-glycerate => 3-Phosphonooxypyruvate. 3-Phospho-D-glycerate + NAD+ <=> 3-Phosphonooxypyruvate + NADH + H+ (R01513, EC 1.1.1.95). Catalysed by D-3-phosphoglycerate dehydrogenase / 2-oxoglutarate reductase: serA (MF408_01940).
2. 3-Phosphonooxypyruvate => O-Phospho-L-serine. O-Phospho-L-serine + 2-Oxoglutarate <=> 3-Phosphonooxypyruvate + L-Glutamate (R04173, EC 2.6.1.52). Catalysed by phosphoserine aminotransferase: serC (MF408_06170).
3. O-Phospho-L-serine => L-Serine. Reaction R00582.

[Further reactions]
  2-Phospho-D-glycerate <=> Phosphoenolpyruvate. 2-Phospho-D-glycerate <=> Phosphoenolpyruvate + H2O (R00658, EC 4.2.1.11). Catalysed by enolase 1/2/3: eno (MF408_16950).
  Glycerone phosphate <=> D-Fructose 1,6-bisphosphate. D-Fructose 1,6-bisphosphate <=> Glycerone phosphate + D-Glyceraldehyde 3-phosphate (R01068, EC 4.1.2.13). Catalysed by fructose-bisphosphate aldolase, class II: fbaA (MF408_12110).
  D-Fructose 1,6-bisphosphate => D-Fructose 6-phosphate. D-Fructose 1,6-bisphosphate + H2O <=> D-Fructose 6-phosphate + Orthophosphate (R00762, EC 3.1.3.11). Catalysed by fructose-1,6-bisphosphatase II: glpX (MF408_14875).
  Methylamine => N-Methyl-L-glutamate. Methylamine + L-Glutamate <=> Ammonia + N-Methyl-L-glutamate (R01586, EC 2.1.1.21). Catalysed by methylamine---glutamate N-methyltransferase subunit C: MF408_08735.

This pathway is Methane metabolism - Nocardioides sp. TF02-7.
KEGG pathway nof00680
Class: Metabolism > Energy metabolism
